Organism: Mus musculus
Category: Metabolic
Propagated by homology from PW041293

Summary
A triglyceride (TG, triacylglycerol, TAG, or triacylglyceride) is an ester derived from glycerol and three fatty acids. Triglycerides are the main constituents of body fat in humans and other animals, as well as vegetable fat. They are also present in the blood to enable the bidirectional transference of adipose fat and blood glucose from the liver, and are a major component of human skin oils. (Wikipedia) De novo biosynthesis of triglycerides is also known as the phosphatidic acid pathway, and it is mainly associated with the liver and adipose tissue. All membrane-localized enzymes are coloured dark green in the image. First, dihydroxyacetone phosphate (or glycerone phosphate) from glycolysis is used by the cytosolic enzyme glycerol-3-phosphate dehydrogenase [NAD(+)] to synthesize sn-glycerol 3-phosphate. Second, the mitochondrial outer membrane enzyme glycerol-3-phosphate acyltransferase esterifies an acyl-group to the sn-1 position of sn-glycerol 3-phosphate to form 1-acyl-sn-glycerol 3-phosphate (lysophosphatidic acid or LPA). The next three steps are localized to the endoplasmic reticulum membrane. The enzyme 1-acyl-sn-glycerol-3-phosphate acyltransferase converts LPA into phosphatidic acid (1,2-diacyl-sn-glycerol 3-phosphate) by esterifying an acyl-group to the sn-2 position of the glycerol backbone. Next, magnesium-dependent phosphatidate phosphatase catalyzes the conversion of phosphatidic acid into diacylglycerol. Last, the enzyme diacylglycerol O-acyltransferase synthesizes triacylglycerol from diacylglycerol and a fatty acyl-CoA.

Reactions among these elements
1. Dihydroxyacetone phosphate + NADH => Glycerol 3-phosphate + NAD; enzyme: Glycerol-3-phosphate dehydrogenase [NAD(+)], cytoplasmic (Gpd1)
2. Isoeicosanoyl-CoA + Glycerol 3-phosphate => Coenzyme A + LysoPA(i-20:0/0:0); enzyme: Glycerol-3-phosphate acyltransferase (Gpam)
3. LysoPA(i-20:0/0:0) + Isotridecanoyl-CoA => Coenzyme A + PA(i-20:0/i-13:0); enzyme: 1-Acyl-sn-glycerol-3-phosphate acyltransferase (Agpat2)
4. PA(i-20:0/i-13:0) + Water => DG(i-20:0/i-13:0/0:0) + Phosphate; enzyme: Phosphatidate phosphatase (Lpin1)
5. DG(i-20:0/i-13:0/0:0) + Lauroyl-CoA => TG(i-20:0/i-13:0/12:0) + Coenzyme A; enzyme: Diacylglycerol O-acyltransferase

Proteins
Glycerol-3-phosphate dehydrogenase [NAD(+)], cytoplasmic (Gpd1, P13707)

Metabolites
Coenzyme A; DG(i-20:0/i-13:0/0:0); Dihydroxyacetone phosphate; Glycerol 3-phosphate; Hydrogen Ion; Isoeicosanoyl-CoA; Isotridecanoyl-CoA; Lauroyl-CoA; LysoPA(i-20:0/0:0); NAD; NADH; PA(i-20:0/i-13:0); Phosphate; TG(i-20:0/i-13:0/12:0); Water

Pathway: De Novo Triacylglycerol Biosynthesis TG(i-20:0/i-13:0/12:0) (PW149508)